One subsystem of R_gnavus (DriesClose/Validation-PaRMMoSaHN), a genome-scale metabolic model of an organism or community that the file does not name: 10 reactions and 2 genes.

1. Acetamide amidohydrolase, EC 3.5.1.4
   H2O + Acetamide -> NH3 + Acetate  (cytosol)
   KEGG R00321; MetaNetX MNXR95815

2. L-Tryptophan:2-oxoglutarate aminotransferase, EC 2.6.1.1, 2.6.1.57, 2.6.1.27
   2-Oxoglutarate + L-Tryptophan <-> L-Glutamate + Indolepyruvate  (cytosol)
   Genes: BPNJPA_14310
   KEGG R00684; MetaNetX MNXR104947

3. 5-Hydroxy-L-tryptophan:2-oxoglutarate aminotransferase, EC 2.6.1.1, 2.6.1.57, 2.6.1.27
   2-Oxoglutarate + 5-Hydroxy-L-tryptophan <-> L-Glutamate + 5-Hydroxyindolepyruvate  (cytosol)
   Genes: BPNJPA_14310
   MetaNetX MNXR107675

4. L-Tryptophan decarboxy-lyase, EC 4.1.1.105
   H+ + L-Tryptophan -> CO2 + Tryptamine  (cytosol)
   Genes: BPNJPA_01635
   KEGG R00685; MetaNetX MNXR101250

5. 2-phenylacetamide amidohydrolase, EC 3.5.1.4
   H2O + H+ + 2-Phenylacetamide -> NH3 + PACT  (cytosol)
   KEGG R02540; MetaNetX MNXR95813

6. Indole-3-acetamide amidohydrolase, EC 3.5.1.4
   H2O + Indole-3-acetamide -> NH3 + Indoleacetate  (cytosol)
   KEGG R03096; MetaNetX MNXR95814

7. 4-Guanidinobutanamide amidohydrolase, EC 3.5.1.4
   H2O + 4-Guanidinobutanamide -> NH3 + 4-Guanidinobutanoate  (cytosol)
   KEGG R03180; MetaNetX MNXR95812

8. AMID5, EC 3.5.1.4
   H2O + Acrylamide -> NH3 + Acrylate  (cytosol)
   KEGG R05551; MetaNetX MNXR95816

9. Acylamide aminohydrolase, EC 3.5.1.4
   H2O + Benzamide -> NH3 + Benzoate  (cytosol)
   KEGG R05590; MetaNetX MNXR109702

10. Monocarboxylic acid amide amidohydrolase, EC 3.5.1.4
   H2O + Monocarboxylic acid amide -> NH3 + Carboxylic acid  (cytosol)
   KEGG R03909; MetaNetX MNXR108518

Subsystem: indole-3-acetate biosynthesis II